halo_metacycmodel_60 (Halo-GEM): urea cycle
Organism: an organism that the file does not name
3 reactions and 3 genes.

- carbamoyl phosphate + L-ornithine ⇌ L-citrulline + H+ + phosphate in the system. L-ornithine carbamoyltransferase;ornithine carbamoyltransferase, catabolic (EC 2.1.3.3), encoded by g3244.
- ATP + L-aspartate + L-citrulline → AMP + L-arginino-succinate + diphosphate + H+ in the system. arginosuccinate synthetase;argininosuccinate synthase (EC 6.3.4.5), encoded by g0072.
- L-arginino-succinate ⇌ L-arginine + fumarate in the system. argininosuccinate lyase;argininosuccinase (EC 4.3.2.1), encoded by g1809.